One subsystem of filtered-Reactions.tbl (DriesClose/Validation-PaRMMoSaHN), a genome-scale metabolic model of an organism or community that the file does not name: 3 reactions and 27 genes.

- H2O + ATP => Phosphate + H+ + ADP in the cytosol. ATP phosphohydrolase (protein-secreting) (EC 7.1.2.2, 3.6.3.14), encoded by (KDHFCO_10065 and KDHFCO_10075) or KDHFCO_01420 or KDHFCO_01425 or KDHFCO_01725 or KDHFCO_01730 or KDHFCO_06260 or KDHFCO_06265 or KDHFCO_06510 or KDHFCO_08035 or KDHFCO_08250 or KDHFCO_08415 or KDHFCO_09605 or KDHFCO_09630 or KDHFCO_09810 or KDHFCO_09815 or KDHFCO_10050 or KDHFCO_10265.
- H2O [cytosol] + ATP [cytosol] + Mn2+ [extracellular space] => Phosphate [cytosol] + H+ [cytosol] + ADP [cytosol] + Mn2+ [cytosol]. ABC-type manganese permease complex (EC 3.6.3.35, 3.A.1.15.-, 7.2.2.c), encoded by KDHFCO_01715 or KDHFCO_05700 or KDHFCO_05940 or KDHFCO_05945 or KDHFCO_05950 or KDHFCO_07755 or KDHFCO_12885.
- H2O [cytosol] + ATP [cytosol] + Molybdate [extracellular space] => Phosphate [cytosol] + H+ [cytosol] + ADP [cytosol] + Molybdate [cytosol]. ATP phosphohydrolase (molybdate-importing) (EC 3.6.3.29, 3.A.1.8.-), encoded by KDHFCO_01835 or KDHFCO_06960.

Genes: KDHFCO_10065, KDHFCO_10075, KDHFCO_01420, KDHFCO_01425, KDHFCO_01725, KDHFCO_01730, KDHFCO_06260, KDHFCO_06265, KDHFCO_06510, KDHFCO_08035, KDHFCO_08250, KDHFCO_08415, KDHFCO_09605, KDHFCO_09630, KDHFCO_09810, KDHFCO_09815, KDHFCO_10050, KDHFCO_10265, KDHFCO_01715, KDHFCO_05700, KDHFCO_05940, KDHFCO_05945, KDHFCO_05950, KDHFCO_07755, KDHFCO_12885, KDHFCO_01835, KDHFCO_06960

Subsystem: molybdenum cofactor biosynthesis